# Biosynthesis of amino acids - Bacillus sp. Y1
KEGG pathway bacq01230
Organism: Bacillus sp. Y1 (Prokaryotes > Bacteria > Bacilli > Bacillus)
Genes are placed on KEGG's reference pathway by orthology. The organism may not use every step.
Class: Pathway map

This map presents a modular architecture of the biosynthesis pathways of twenty amino acids, which may be viewed as consisting of the core part and its extensions. The core part is the KEGG module for conversion of three-carbon compounds from glyceraldehyde-3P to pyruvate, together with the pathways around serine and glycine. This KEGG module is the most conserved one in the KEGG MODULE database and is found in almost all the completely sequenced genomes. The extensions are the pathways containing the reaction modules RM001, RM033, RM032, and RM002 for biosynthesis of branched-chain amino acids (left) and basic amino acids (bottom), and the pathways for biosynthesis of histidine and aromatic amino acids (top right). It is interesting to note that the so-called essential amino acids that cannot be synthesized in human and other organisms generally appear in these extensions. Furthermore, the bottom extension of basic amino acids appears to be most divergent containing multiple pathways for lysine biosynthesis and multiple gene sets for arginine biosynthesis.

Valine/isoleucine biosynthesis, pyruvate => valine / 2-oxobutanoate => isoleucine (module M00019, complete in this genome):
1) Pyruvate => (S)-2-Acetolactate. (S)-2-Acetolactate + CO2 <=> 2 Pyruvate (R00226, EC 2.2.1.6). Catalysed by acetolactate synthase I/II/III large subunit: DOE78_14160, DOE78_18130; acetolactate synthase I/III small subunit: DOE78_18125.
2) (S)-2-Acetolactate <=> 3-Hydroxy-3-methyl-2-oxobutanoic acid (R05071, EC 1.1.1.86). Catalysed by ketol-acid reductoisomerase: DOE78_18120.
3) 3-Hydroxy-3-methyl-2-oxobutanoic acid => (R)-2,3-Dihydroxy-3-methylbutanoate. (R)-2,3-Dihydroxy-3-methylbutanoate + NADP+ <=> 3-Hydroxy-3-methyl-2-oxobutanoic acid + NADPH + H+ (R04440, EC 1.1.1.86). Catalysed by ketol-acid reductoisomerase: DOE78_18120.
* Alternative to steps 2-3: (S)-2-Acetolactate => (R)-2,3-Dihydroxy-3-methylbutanoate. (R)-2,3-Dihydroxy-3-methylbutanoate + NADP+ <=> (S)-2-Acetolactate + NADPH + H+ (R04439, EC 1.1.1.86). Catalysed by ketol-acid reductoisomerase: DOE78_18120.
4) (R)-2,3-Dihydroxy-3-methylbutanoate => 3-Methyl-2-oxobutanoic acid. (R)-2,3-Dihydroxy-3-methylbutanoate <=> 3-Methyl-2-oxobutanoic acid + H2O (R04441, EC 4.2.1.9). Catalysed by dihydroxy-acid dehydratase: ilvD (DOE78_21350).
5) 3-Methyl-2-oxobutanoic acid <=> L-Valine. L-Valine + 2-Oxoglutarate <=> 3-Methyl-2-oxobutanoic acid + L-Glutamate (R01214, EC 2.6.1.42). Catalysed by branched-chain amino acid aminotransferase: ilvE (DOE78_18135).
6) New starting compound: 2-Oxobutanoate => (S)-2-Aceto-2-hydroxybutanoate. Pyruvate + 2-Oxobutanoate <=> (S)-2-Aceto-2-hydroxybutanoate + CO2 (R08648, EC 2.2.1.6). Catalysed by acetolactate synthase I/II/III large subunit: DOE78_14160, DOE78_18130; acetolactate synthase I/III small subunit: DOE78_18125.
7) (S)-2-Aceto-2-hydroxybutanoate <=> (R)-3-Hydroxy-3-methyl-2-oxopentanoate (R05069, EC 1.1.1.86). Catalysed by ketol-acid reductoisomerase: DOE78_18120.
8) (R)-3-Hydroxy-3-methyl-2-oxopentanoate => (R)-2,3-Dihydroxy-3-methylpentanoate. (R)-2,3-Dihydroxy-3-methylpentanoate + NADP+ <=> (R)-3-Hydroxy-3-methyl-2-oxopentanoate + NADPH + H+ (R05068, EC 1.1.1.86). Catalysed by ketol-acid reductoisomerase: DOE78_18120.
9) (R)-2,3-Dihydroxy-3-methylpentanoate => (S)-3-Methyl-2-oxopentanoic acid. (R)-2,3-Dihydroxy-3-methylpentanoate <=> (S)-3-Methyl-2-oxopentanoic acid + H2O (R05070, EC 4.2.1.9). Catalysed by dihydroxy-acid dehydratase: ilvD.
10) (S)-3-Methyl-2-oxopentanoic acid <=> L-Isoleucine. L-Isoleucine + 2-Oxoglutarate <=> (S)-3-Methyl-2-oxopentanoic acid + L-Glutamate (R02199, EC 2.6.1.42). Catalysed by branched-chain amino acid aminotransferase: ilvE.

Lysine biosynthesis, acetyl-DAP pathway, aspartate => lysine (module M00525, complete in this genome):
1) L-Aspartate => 4-Phospho-L-aspartate. ATP + L-Aspartate <=> ADP + 4-Phospho-L-aspartate (R00480, EC 2.7.2.4). Catalysed by aspartate kinase: DOE78_08455, DOE78_14810, DOE78_18230.
2) 4-Phospho-L-aspartate => L-Aspartate 4-semialdehyde. L-Aspartate 4-semialdehyde + Orthophosphate + NADP+ <=> 4-Phospho-L-aspartate + NADPH + H+ (R02291, EC 1.2.1.11). Catalysed by aspartate-semialdehyde dehydrogenase: asd (DOE78_08450).
3) L-Aspartate 4-semialdehyde => (2S,4S)-4-Hydroxy-2,3,4,5-tetrahydrodipicolinate. L-Aspartate 4-semialdehyde + Pyruvate <=> (2S,4S)-4-Hydroxy-2,3,4,5-tetrahydrodipicolinate + H2O (R10147, EC 4.3.3.7). Catalysed by 4-hydroxy-tetrahydrodipicolinate synthase: dapA (DOE78_02090), DOE78_08460.
4) (2S,4S)-4-Hydroxy-2,3,4,5-tetrahydrodipicolinate => 2,3,4,5-Tetrahydrodipicolinate. 2,3,4,5-Tetrahydrodipicolinate + NAD+ + H2O <=> (2S,4S)-4-Hydroxy-2,3,4,5-tetrahydrodipicolinate + NADH + H+ (R04198, EC 1.17.1.8). Catalysed by 4-hydroxy-tetrahydrodipicolinate reductase: DOE78_15980. Alternatively: 2,3,4,5-Tetrahydrodipicolinate + NADP+ + H2O <=> (2S,4S)-4-Hydroxy-2,3,4,5-tetrahydrodipicolinate + NADPH + H+ (R04199, EC 1.17.1.8). Catalysed by 4-hydroxy-tetrahydrodipicolinate reductase: DOE78_15980.
5) 2,3,4,5-Tetrahydrodipicolinate => N-Acetyl-L-2-amino-6-oxopimelate. 2,3,4,5-Tetrahydrodipicolinate + Acetyl-CoA + H2O <=> N-Acetyl-L-2-amino-6-oxopimelate + CoA (R04364, EC 2.3.1.89). Catalysed by tetrahydrodipicolinate N-acetyltransferase: dapD (DOE78_07280).
6) N-Acetyl-L-2-amino-6-oxopimelate => N6-Acetyl-LL-2,6-diaminoheptanedioate. N6-Acetyl-LL-2,6-diaminoheptanedioate + 2-Oxoglutarate <=> N-Acetyl-L-2-amino-6-oxopimelate + L-Glutamate (R04467, EC 2.6.1.-). Catalysed by aminotransferase: DOE78_07190.
7) N6-Acetyl-LL-2,6-diaminoheptanedioate => LL-2,6-Diaminoheptanedioate. N6-Acetyl-LL-2,6-diaminoheptanedioate + H2O <=> Acetate + LL-2,6-Diaminoheptanedioate (R02733, EC 3.5.1.47). Catalysed by N-acetyldiaminopimelate deacetylase: DOE78_07285.
8) LL-2,6-Diaminoheptanedioate <=> meso-2,6-Diaminoheptanedioate (R02735, EC 5.1.1.7). Catalysed by diaminopimelate epimerase: DOE78_15210.
9) meso-2,6-Diaminoheptanedioate => L-Lysine. meso-2,6-Diaminoheptanedioate <=> L-Lysine + CO2 (R00451, EC 4.1.1.20). Catalysed by diaminopimelate decarboxylase: lysA (DOE78_16390).

Methionine biosynthesis, aspartate => homoserine => methionine (module M00017, complete in this genome):
1) L-Aspartate => 4-Phospho-L-aspartate. Reaction R00480 (DOE78_08455, DOE78_14810, DOE78_18230), as in step 1 of module M00525.
2) 4-Phospho-L-aspartate => L-Aspartate 4-semialdehyde. Reaction R02291 (asd), as in step 2 of module M00525.
3) L-Aspartate 4-semialdehyde => L-Homoserine. L-Homoserine + NAD+ <=> L-Aspartate 4-semialdehyde + NADH + H+ (R01773, EC 1.1.1.3). Catalysed by homoserine dehydrogenase: DOE78_06860, DOE78_21025. Alternatively: L-Homoserine + NADP+ <=> L-Aspartate 4-semialdehyde + NADPH + H+ (R01775, EC 1.1.1.3). Catalysed by homoserine dehydrogenase: DOE78_06860, DOE78_21025.
4) L-Homoserine => O-Succinyl-L-homoserine. Succinyl-CoA + L-Homoserine <=> CoA + O-Succinyl-L-homoserine (R01777, EC 2.3.1.46). Catalysed by homoserine O-succinyltransferase/O-acetyltransferase: DOE78_15610.
5) O-Succinyl-L-homoserine => L-Cystathionine. O-Succinyl-L-homoserine + L-Cysteine <=> L-Cystathionine + Succinate (R03260, EC 2.5.1.48). Catalysed by cystathionine gamma-synthase: DOE78_03110, DOE78_14610.
6) From the product of step 3: L-Homoserine => O-Phospho-L-homoserine. ATP + L-Homoserine <=> ADP + O-Phospho-L-homoserine (R01771, EC 2.7.1.39). Catalysed by homoserine kinase: DOE78_21015; homoserine kinase type II: DOE78_11970.
7) O-Phospho-L-homoserine => L-Cystathionine. Reaction R13363. No gene is listed for this step.
8) L-Cystathionine => L-Homocysteine. L-Cystathionine + H2O <=> L-Homocysteine + Ammonia + Pyruvate (R01286, EC 4.4.1.13). Catalysed by cysteine-S-conjugate beta-lyase: DOE78_14615; cysteine-S-conjugate beta-lyase: DOE78_20805.
9) L-Homocysteine => L-Methionine. 5-Methyltetrahydrofolate + L-Homocysteine <=> Tetrahydrofolate + L-Methionine (R00946, EC 2.1.1.13). Catalysed by 5-methyltetrahydrofolate--homocysteine methyltransferase: metH (DOE78_14625); methionine synthase / methylenetetrahydrofolate reductase (NADH): DOE78_14620.

Histidine biosynthesis, PRPP => histidine (module M00026, complete in this genome):
1) 5-Phospho-alpha-D-ribose 1-diphosphate => 1-(5-Phospho-D-ribosyl)-ATP. 1-(5-Phospho-D-ribosyl)-ATP + Diphosphate <=> ATP + 5-Phospho-alpha-D-ribose 1-diphosphate (R01071, EC 2.4.2.17). Catalysed by ATP phosphoribosyltransferase: DOE78_22190; ATP phosphoribosyltransferase regulatory subunit: DOE78_22195.
2) 1-(5-Phospho-D-ribosyl)-ATP => Phosphoribosyl-AMP. 1-(5-Phospho-D-ribosyl)-ATP + H2O <=> Phosphoribosyl-AMP + Diphosphate (R04035, EC 3.6.1.31). Catalysed by phosphoribosyl-AMP cyclohydrolase / phosphoribosyl-ATP pyrophosphohydrolase: DOE78_22160.
3) Phosphoribosyl-AMP => 5-(5-Phospho-D-ribosylaminoformimino)-1-(5-phosphoribosyl)-imidazole-4-carboxamide. Phosphoribosyl-AMP + H2O <=> 5-(5-Phospho-D-ribosylaminoformimino)-1-(5-phosphoribosyl)-imidazole-4-carboxamide (R04037, EC 3.5.4.19). Catalysed by phosphoribosyl-AMP cyclohydrolase / phosphoribosyl-ATP pyrophosphohydrolase: DOE78_22160.
4) 5-(5-Phospho-D-ribosylaminoformimino)-1-(5-phosphoribosyl)-imidazole-4-carboxamide <=> N-(5'-Phospho-D-1'-ribulosylformimino)-5-amino-1-(5''-phospho-D-ribosyl)-4-imidazolecarboxamide (R04640, EC 5.3.1.16). Catalysed by phosphoribosylformimino-5-aminoimidazole carboxamide ribotide isomerase: hisA (DOE78_22170).
5) N-(5'-Phospho-D-1'-ribulosylformimino)-5-amino-1-(5''-phospho-D-ribosyl)-4-imidazolecarboxamide => D-erythro-1-(Imidazol-4-yl)glycerol 3-phosphate. N-(5'-Phospho-D-1'-ribulosylformimino)-5-amino-1-(5''-phospho-D-ribosyl)-4-imidazolecarboxamide + L-Glutamine <=> D-erythro-1-(Imidazol-4-yl)glycerol 3-phosphate + 1-(5'-Phosphoribosyl)-5-amino-4-imidazolecarboxamide + L-Glutamate (R04558, EC 4.3.2.10). Catalysed by imidazole glycerol-phosphate synthase subunit HisF: DOE78_22165; imidazole glycerol-phosphate synthase subunit HisH: hisH (DOE78_22175).
6) D-erythro-1-(Imidazol-4-yl)glycerol 3-phosphate => 3-(Imidazol-4-yl)-2-oxopropyl phosphate. D-erythro-1-(Imidazol-4-yl)glycerol 3-phosphate <=> 3-(Imidazol-4-yl)-2-oxopropyl phosphate + H2O (R03457, EC 4.2.1.19). Catalysed by imidazoleglycerol-phosphate dehydratase: DOE78_22180.
7) 3-(Imidazol-4-yl)-2-oxopropyl phosphate => L-Histidinol phosphate. L-Histidinol phosphate + 2-Oxoglutarate <=> 3-(Imidazol-4-yl)-2-oxopropyl phosphate + L-Glutamate (R03243, EC 2.6.1.9). Catalysed by histidinol-phosphate aminotransferase: DOE78_16055.
8) L-Histidinol phosphate => L-Histidinol. L-Histidinol phosphate + H2O <=> L-Histidinol + Orthophosphate (R03013, EC 3.1.3.15). Catalysed by histidinol-phosphatase (PHP family): DOE78_16290, DOE78_18670.
9) L-Histidinol => L-Histidinal. L-Histidinol + NAD+ <=> L-Histidinal + NADH + H+ (R03012, EC 1.1.1.23). Catalysed by histidinol dehydrogenase: hisD (DOE78_22185).
10) L-Histidinal => L-Histidine. L-Histidinal + H2O + NAD+ <=> L-Histidine + NADH + H+ (R01163, EC 1.1.1.23). Catalysed by histidinol dehydrogenase: hisD.

Shikimate pathway, phosphoenolpyruvate + erythrose-4P => chorismate (module M00022, complete in this genome):
1) Phosphoenolpyruvate + D-Erythrose 4-phosphate => 2-Dehydro-3-deoxy-D-arabino-heptonate 7-phosphate. Phosphoenolpyruvate + D-Erythrose 4-phosphate + H2O <=> 2-Dehydro-3-deoxy-D-arabino-heptonate 7-phosphate + Orthophosphate (R01826, EC 2.5.1.54). Catalysed by 3-deoxy-7-phosphoheptulonate synthase / chorismate mutase: DOE78_19205.
2) 2-Dehydro-3-deoxy-D-arabino-heptonate 7-phosphate => 3-Dehydroquinate. 2-Dehydro-3-deoxy-D-arabino-heptonate 7-phosphate <=> 3-Dehydroquinate + Orthophosphate (R03083, EC 4.2.3.4). Catalysed by 3-dehydroquinate synthase: DOE78_16065.
3) 3-Dehydroquinate => 3-Dehydroshikimate. 3-Dehydroquinate <=> 3-Dehydroshikimate + H2O (R03084, EC 4.2.1.10). Catalysed by 3-dehydroquinate dehydratase I: DOE78_21300; 3-dehydroquinate dehydratase II: aroQ (DOE78_02830).
4) 3-Dehydroshikimate => Shikimate. Shikimate + NADP+ <=> 3-Dehydroshikimate + NADPH + H+ (R02413, EC 1.1.1.25). Catalysed by shikimate dehydrogenase: aroE (DOE78_17585).
5) Shikimate => Shikimate 3-phosphate. ATP + Shikimate <=> ADP + Shikimate 3-phosphate (R02412, EC 2.7.1.71). Catalysed by shikimate kinase: DOE78_20615.
6) Shikimate 3-phosphate => 5-O-(1-Carboxyvinyl)-3-phosphoshikimate. Phosphoenolpyruvate + Shikimate 3-phosphate <=> Orthophosphate + 5-O-(1-Carboxyvinyl)-3-phosphoshikimate (R03460, EC 2.5.1.19). Catalysed by 3-phosphoshikimate 1-carboxyvinyltransferase: aroA (DOE78_16045).
7) 5-O-(1-Carboxyvinyl)-3-phosphoshikimate => Chorismate. 5-O-(1-Carboxyvinyl)-3-phosphoshikimate <=> Chorismate + Orthophosphate (R01714, EC 4.2.3.5). Catalysed by chorismate synthase: DOE78_16070.

Glycolysis, core module involving three-carbon compounds (module M00002, complete in this genome):
1) Glycerone phosphate <=> D-Glyceraldehyde 3-phosphate. D-Glyceraldehyde 3-phosphate <=> Glycerone phosphate (R01015, EC 5.3.1.1). Catalysed by triosephosphate isomerase (TIM): DOE78_22080.
2) D-Glyceraldehyde 3-phosphate <=> 3-Phospho-D-glyceroyl phosphate. D-Glyceraldehyde 3-phosphate + Orthophosphate + NAD+ <=> 3-Phospho-D-glyceroyl phosphate + NADH + H+ (R01061, EC 1.2.1.12, 1.2.1.59). Catalysed by glyceraldehyde 3-phosphate dehydrogenase (phosphorylating): gap (DOE78_22090); glyceraldehyde-3-phosphate dehydrogenase (NAD(P)+) (phosphorylating): DOE78_18395. Alternatively: D-Glyceraldehyde 3-phosphate + Orthophosphate + NADP+ <=> 3-Phospho-D-glyceroyl phosphate + NADPH + H+ (R01063, EC 1.2.1.59). Catalysed by glyceraldehyde-3-phosphate dehydrogenase (NAD(P)+) (phosphorylating): DOE78_18395.
3) 3-Phospho-D-glyceroyl phosphate <=> 3-Phospho-D-glycerate. ATP + 3-Phospho-D-glycerate <=> ADP + 3-Phospho-D-glyceroyl phosphate (R01512, EC 2.7.2.3). Catalysed by phosphoglycerate kinase: pgk (DOE78_22085).
4) 3-Phospho-D-glycerate <=> 2-Phospho-D-glycerate. 2-Phospho-D-glycerate <=> 3-Phospho-D-glycerate (R01518, EC 5.4.2.11, 5.4.2.12). Catalysed by 2,3-bisphosphoglycerate-dependent phosphoglycerate mutase: DOE78_09505, DOE78_12435; 2,3-bisphosphoglycerate-independent phosphoglycerate mutase: DOE78_22075.
5) 2-Phospho-D-glycerate <=> Phosphoenolpyruvate. 2-Phospho-D-glycerate <=> Phosphoenolpyruvate + H2O (R00658, EC 4.2.1.11). Catalysed by enolase 1/2/3: DOE78_22070.
6) Phosphoenolpyruvate => Pyruvate. ATP + Pyruvate <=> ADP + Phosphoenolpyruvate (R00200, EC 2.7.1.40). Catalysed by pyruvate kinase: pyk (DOE78_18475).

Tryptophan biosynthesis, chorismate => tryptophan (module M00023, complete in this genome):
1) Chorismate => Anthranilate. Chorismate + Ammonia <=> Anthranilate + Pyruvate + H2O (R00985, EC 4.1.3.27). Catalysed by anthranilate synthase component I: DOE78_15070; anthranilate synthase component II: DOE78_15065. Alternatively: Chorismate + L-Glutamine <=> Anthranilate + Pyruvate + L-Glutamate (R00986, EC 4.1.3.27). Catalysed by anthranilate synthase component I: DOE78_15070; anthranilate synthase component II: DOE78_15065.
2) Anthranilate => N-(5-Phospho-D-ribosyl)anthranilate. N-(5-Phospho-D-ribosyl)anthranilate + Diphosphate <=> Anthranilate + 5-Phospho-alpha-D-ribose 1-diphosphate (R01073, EC 2.4.2.18). Catalysed by anthranilate phosphoribosyltransferase: trpD (DOE78_15060).
3) N-(5-Phospho-D-ribosyl)anthranilate <=> 1-(2-Carboxyphenylamino)-1-deoxy-D-ribulose 5-phosphate (R03509, EC 5.3.1.24). Catalysed by phosphoribosylanthranilate isomerase: DOE78_15050.
4) 1-(2-Carboxyphenylamino)-1-deoxy-D-ribulose 5-phosphate => Indoleglycerol phosphate. 1-(2-Carboxyphenylamino)-1-deoxy-D-ribulose 5-phosphate <=> Indoleglycerol phosphate + CO2 + H2O (R03508, EC 4.1.1.48). Catalysed by indole-3-glycerol phosphate synthase: DOE78_15055.
5) Indoleglycerol phosphate => L-Tryptophan. L-Serine + Indoleglycerol phosphate <=> L-Tryptophan + D-Glyceraldehyde 3-phosphate + H2O (R02722, EC 4.2.1.20). Catalysed by tryptophan synthase alpha chain: DOE78_15040; tryptophan synthase beta chain: trpB (DOE78_15045).

Ornithine biosynthesis, glutamate => ornithine (module M00028, complete in this genome):
1) L-Glutamate => N-Acetyl-L-glutamate. Acetyl-CoA + L-Glutamate <=> CoA + N-Acetyl-L-glutamate (R00259, EC 2.3.1.1). Catalysed by glutamate N-acetyltransferase / amino-acid N-acetyltransferase: DOE78_06470.
2) N-Acetyl-L-glutamate => N-Acetyl-L-glutamate 5-phosphate. ATP + N-Acetyl-L-glutamate <=> ADP + N-Acetyl-L-glutamate 5-phosphate (R02649, EC 2.7.2.8). Catalysed by acetylglutamate kinase: argB (DOE78_06475).
3) N-Acetyl-L-glutamate 5-phosphate => N-Acetyl-L-glutamate 5-semialdehyde. N-Acetyl-L-glutamate 5-semialdehyde + Orthophosphate + NADP+ <=> N-Acetyl-L-glutamate 5-phosphate + NADPH + H+ (R03443, EC 1.2.1.38). Catalysed by N-acetyl-gamma-glutamyl-phosphate reductase: DOE78_06465.
4) N-Acetyl-L-glutamate 5-semialdehyde => N-Acetylornithine. N-Acetylornithine + 2-Oxoglutarate <=> N-Acetyl-L-glutamate 5-semialdehyde + L-Glutamate (R02283, EC 2.6.1.11). Catalysed by acetylornithine/N-succinyldiaminopimelate aminotransferase: DOE78_06480.
5) N-Acetylornithine => L-Ornithine. N-Acetylornithine + H2O <=> Acetate + L-Ornithine (R00669, EC 3.5.1.16). Catalysed by acetylornithine deacetylase: DOE78_15430. Alternatively: N-Acetylornithine + L-Glutamate <=> L-Ornithine + N-Acetyl-L-glutamate (R02282, EC 2.3.1.35). Catalysed by glutamate N-acetyltransferase / amino-acid N-acetyltransferase: DOE78_06470.

Pentose phosphate pathway, non-oxidative phase, fructose-6P => ribose-5P (module M00007, complete in this genome):
1) D-Fructose 6-phosphate + D-Glyceraldehyde 3-phosphate <=> D-Erythrose 4-phosphate + D-Xylulose 5-phosphate (R01067, EC 2.2.1.1). Catalysed by transketolase: tkt (DOE78_04360), tkt (DOE78_08690), DOE78_11665, DOE78_11670, DOE78_14065, DOE78_14070, tkt (DOE78_22555).
2) D-Erythrose 4-phosphate + D-Fructose 6-phosphate <=> Sedoheptulose 7-phosphate + D-Glyceraldehyde 3-phosphate. Sedoheptulose 7-phosphate + D-Glyceraldehyde 3-phosphate <=> D-Erythrose 4-phosphate + D-Fructose 6-phosphate (R08575, EC 2.2.1.2). Catalysed by transaldolase: fsa (DOE78_23820).
3) Sedoheptulose 7-phosphate + D-Glyceraldehyde 3-phosphate <=> D-Ribose 5-phosphate + D-Xylulose 5-phosphate (R01641, EC 2.2.1.1). Catalysed by transketolase: tkt, DOE78_11665, DOE78_11670, DOE78_14065, DOE78_14070.
4) D-Xylulose 5-phosphate <=> D-Ribulose 5-phosphate. D-Ribulose 5-phosphate <=> D-Xylulose 5-phosphate (R01529, EC 5.1.3.1). Catalysed by ribulose-phosphate 3-epimerase: DOE78_07955, DOE78_22565.
5) D-Ribulose 5-phosphate <=> D-Ribose 5-phosphate. D-Ribose 5-phosphate <=> D-Ribulose 5-phosphate (R01056, EC 5.3.1.6). Catalysed by ribose 5-phosphate isomerase B: rpiB (DOE78_22560), rpiB (DOE78_23750).

Formaldehyde assimilation, ribulose monophosphate pathway (module M00345, complete in this genome):
1) D-Ribulose 5-phosphate + Formaldehyde <=> D-arabino-Hex-3-ulose 6-phosphate (R05338, EC 4.1.2.43). Catalysed by 3-hexulose-6-phosphate synthase: hxlA (DOE78_03635).
2) D-arabino-Hex-3-ulose 6-phosphate <=> D-Fructose 6-phosphate (R05339, EC 5.3.1.27). Catalysed by 6-phospho-3-hexuloisomerase: hxlB (DOE78_03630).
3) D-Fructose 6-phosphate <=> D-Fructose 1,6-bisphosphate. ATP + D-Fructose 6-phosphate <=> ADP + D-Fructose 1,6-bisphosphate (R00756, EC 2.7.1.11). Catalysed by 6-phosphofructokinase 1: DOE78_12745, pfkA (DOE78_18480), pfkA (DOE78_19875).
4) D-Fructose 1,6-bisphosphate <=> D-Glyceraldehyde 3-phosphate. D-Fructose 1,6-bisphosphate <=> Glycerone phosphate + D-Glyceraldehyde 3-phosphate (R01068, EC 4.1.2.13). Catalysed by fructose-bisphosphate aldolase, class II: DOE78_12765, DOE78_23825.

Citrate cycle, first carbon oxidation, oxaloacetate => 2-oxoglutarate (module M00010, complete in this genome):
1) Oxaloacetate + Acetyl-CoA => Citrate. Citrate + CoA <=> Acetyl-CoA + H2O + Oxaloacetate (R00351, EC 2.3.3.5). Catalysed by 2-methylcitrate synthase: DOE78_18455.
2) Citrate => Isocitrate. Citrate <=> cis-Aconitate + H2O (R01325, EC 4.2.1.3). Catalysed by aconitate hydratase A / 2-methylisocitrate dehydratase: acnA (DOE78_13455). Then: Isocitrate <=> cis-Aconitate + H2O (R01900, EC 4.2.1.3). Catalysed by aconitate hydratase A / 2-methylisocitrate dehydratase: acnA. Alternatively: Citrate <=> Isocitrate (R01324, EC 4.2.1.3). Catalysed by aconitate hydratase A / 2-methylisocitrate dehydratase: acnA.
3) Isocitrate => 2-Oxoglutarate. Isocitrate + NADP+ <=> Oxalosuccinate + NADPH + H+ (R01899, EC 1.1.1.42). Catalysed by isocitrate dehydrogenase: DOE78_18450. Then: Oxalosuccinate <=> 2-Oxoglutarate + CO2 (R00268, EC 1.1.1.42). Catalysed by isocitrate dehydrogenase: DOE78_18450. Alternatively: Isocitrate + NADP+ <=> 2-Oxoglutarate + CO2 + NADPH + H+ (R00267, EC 1.1.1.42). Catalysed by isocitrate dehydrogenase: DOE78_18450.

Proline biosynthesis, glutamate => proline (module M00015, complete in this genome):
1) L-Glutamate => L-Glutamyl 5-phosphate. ATP + L-Glutamate <=> ADP + L-Glutamyl 5-phosphate (R00239, EC 2.7.2.11). Catalysed by glutamate 5-kinase: DOE78_24420, proB (DOE78_24435).
2) L-Glutamyl 5-phosphate => L-Glutamate 5-semialdehyde. L-Glutamate 5-semialdehyde + Orthophosphate + NADP+ <=> L-Glutamyl 5-phosphate + NADPH + H+ (R03313, EC 1.2.1.41). Catalysed by glutamate-5-semialdehyde dehydrogenase: DOE78_24415, DOE78_24440.
3) L-Glutamate 5-semialdehyde => (S)-1-Pyrroline-5-carboxylate. L-Glutamate 5-semialdehyde <=> (S)-1-Pyrroline-5-carboxylate + H2O (R03314). Non-enzymatic.
4) (S)-1-Pyrroline-5-carboxylate => L-Proline. L-Proline + NADP+ <=> (S)-1-Pyrroline-5-carboxylate + NADPH + H+ (R01251, EC 1.5.1.2). Catalysed by pyrroline-5-carboxylate reductase: DOE78_05480, proC (DOE78_12115), proC (DOE78_16600), proC (DOE78_24430).

Arginine biosynthesis, ornithine => arginine (module M00844, complete in this genome):
1) Carbamoyl phosphate + L-Ornithine => L-Citrulline. Carbamoyl phosphate + L-Ornithine <=> Orthophosphate + L-Citrulline (R01398, EC 2.1.3.3). Catalysed by ornithine carbamoyltransferase: argF (DOE78_06495).
2) L-Citrulline + L-Aspartate => N-(L-Arginino)succinate. ATP + L-Citrulline + L-Aspartate <=> AMP + Diphosphate + N-(L-Arginino)succinate (R01954, EC 6.3.4.5). Catalysed by argininosuccinate synthase: DOE78_18570.
3) N-(L-Arginino)succinate => L-Arginine + Fumarate. N-(L-Arginino)succinate <=> Fumarate + L-Arginine (R01086, EC 4.3.2.1). Catalysed by argininosuccinate lyase: argH (DOE78_18565).

Cysteine biosynthesis, serine => cysteine (module M00021, complete in this genome):
1) L-Serine => O-Acetyl-L-serine. L-Serine + Acetyl-CoA <=> O-Acetyl-L-serine + CoA (R00586, EC 2.3.1.30). Catalysed by serine O-acetyltransferase: cysE (DOE78_00595).
2) O-Acetyl-L-serine + Hydrogen sulfide => L-Cysteine. O-Acetyl-L-serine + Hydrogen sulfide <=> L-Cysteine + Acetate (R00897, EC 2.5.1.47). Catalysed by cysteine synthase: cysK (DOE78_00425), cysK (DOE78_19335).

Lysine biosynthesis, succinyl-DAP pathway, aspartate => lysine (module M00016, partly present):
1) L-Aspartate => 4-Phospho-L-aspartate. Reaction R00480 (DOE78_08455, DOE78_14810, DOE78_18230), as in step 1 of module M00525.
2) 4-Phospho-L-aspartate => L-Aspartate 4-semialdehyde. Reaction R02291 (asd), as in step 2 of module M00525.
3) L-Aspartate 4-semialdehyde => (2S,4S)-4-Hydroxy-2,3,4,5-tetrahydrodipicolinate. Reaction R10147 (dapA, DOE78_08460), as in step 3 of module M00525.
4) (2S,4S)-4-Hydroxy-2,3,4,5-tetrahydrodipicolinate => 2,3,4,5-Tetrahydrodipicolinate. Reaction R04198 (DOE78_15980), as in step 4 of module M00525. Alternatively: Reaction R04199 (DOE78_15980), as in step 4 of module M00525.
5) 2,3,4,5-Tetrahydrodipicolinate => N-Succinyl-2-L-amino-6-oxoheptanedioate. Reaction R04365. No gene is listed for this step.
6) N-Succinyl-2-L-amino-6-oxoheptanedioate => N-Succinyl-LL-2,6-diaminoheptanedioate. N-Succinyl-LL-2,6-diaminoheptanedioate + 2-Oxoglutarate <=> N-Succinyl-2-L-amino-6-oxoheptanedioate + L-Glutamate (R04475, EC 2.6.1.17). Catalysed by acetylornithine/N-succinyldiaminopimelate aminotransferase: DOE78_06480.
7) N-Succinyl-LL-2,6-diaminoheptanedioate => LL-2,6-Diaminoheptanedioate. N-Succinyl-LL-2,6-diaminoheptanedioate + H2O <=> Succinate + LL-2,6-Diaminoheptanedioate (R02734, EC 3.5.1.18). Catalysed by succinyl-diaminopimelate desuccinylase: DOE78_19345.
8) LL-2,6-Diaminoheptanedioate => meso-2,6-Diaminoheptanedioate. Reaction R02735 (DOE78_15210), as in step 8 of module M00525.
9) meso-2,6-Diaminoheptanedioate => L-Lysine. Reaction R00451 (lysA), as in step 9 of module M00525.

Phenylalanine biosynthesis, chorismate => phenylpyruvate => phenylalanine (module M00024, partly present):
1) Chorismate <=> Prephenate (R01715, EC 5.4.99.5). Catalysed by chorismate mutase: aroH (DOE78_16060); chorismate mutase: DOE78_17910; 3-deoxy-7-phosphoheptulonate synthase / chorismate mutase: DOE78_19205.
2) Prephenate => Phenylpyruvate. Prephenate <=> Phenylpyruvate + H2O + CO2 (R01373, EC 4.2.1.51). Catalysed by prephenate dehydratase: DOE78_17905.
3) Phenylpyruvate => L-Phenylalanine. L-Phenylalanine + 2-Oxoglutarate <=> Phenylpyruvate + L-Glutamate (R00694, EC 2.6.1.1, 2.6.1.9). Catalysed by aspartate aminotransferase: DOE78_15915; histidinol-phosphate aminotransferase: DOE78_16055.

Tyrosine biosynthesis, chorismate => HPP => tyrosine (module M00025, partly present):
1) Chorismate => Prephenate. Reaction R01715 (aroH, DOE78_17910, DOE78_19205), as in step 1 of module M00024.
2) Prephenate => 3-(4-Hydroxyphenyl)pyruvate. Prephenate + NAD+ <=> 3-(4-Hydroxyphenyl)pyruvate + CO2 + NADH + H+ (R01728, EC 1.3.1.12). Catalysed by prephenate dehydrogenase: DOE78_16050.
3) 3-(4-Hydroxyphenyl)pyruvate => L-Tyrosine. L-Tyrosine + 2-Oxoglutarate <=> 3-(4-Hydroxyphenyl)pyruvate + L-Glutamate (R00734, EC 2.6.1.1, 2.6.1.9). Catalysed by aspartate aminotransferase: DOE78_15915; histidinol-phosphate aminotransferase: DOE78_16055.

Cysteine biosynthesis, methionine => cysteine (module M00609, partly present):
1) L-Methionine => S-Adenosyl-L-methionine. Orthophosphate + Diphosphate + S-Adenosyl-L-methionine <=> ATP + L-Methionine + H2O (R00177, EC 2.5.1.6). Catalysed by S-adenosylmethionine synthetase: DOE78_19470.
2) S-Adenosyl-L-methionine => S-Adenosyl-L-homocysteine. Reaction R10404. No gene is listed for this step.
3) S-Adenosyl-L-homocysteine => S-Ribosyl-L-homocysteine. S-Adenosyl-L-homocysteine + H2O <=> S-Ribosyl-L-homocysteine + Adenine (R00194, EC 3.2.2.9). Catalysed by adenosylhomocysteine nucleosidase: DOE78_17635.
4) S-Ribosyl-L-homocysteine => L-Homocysteine. S-Ribosyl-L-homocysteine <=> (S)-4,5-Dihydroxypentane-2,3-dione + L-Homocysteine (R01291, EC 4.4.1.21). Catalysed by S-ribosylhomocysteine lyase: DOE78_19545.
5) L-Homocysteine => L-Cystathionine. Reaction R10305. No gene is listed for this step.
6) L-Cystathionine => L-Cysteine. Reaction R01001. No gene is listed for this step.

Serine biosynthesis, glycerate-3P => serine (module M00020, partly present):
1) 3-Phospho-D-glycerate <=> 3-Phosphonooxypyruvate. 3-Phospho-D-glycerate + NAD+ <=> 3-Phosphonooxypyruvate + NADH + H+ (R01513, EC 1.1.1.95). Catalysed by D-3-phosphoglycerate dehydrogenase / 2-oxoglutarate reductase: DOE78_16285, DOE78_24525.
2) 3-Phosphonooxypyruvate <=> O-Phospho-L-serine. O-Phospho-L-serine + 2-Oxoglutarate <=> 3-Phosphonooxypyruvate + L-Glutamate (R04173, EC 2.6.1.52). Catalysed by phosphoserine aminotransferase: DOE78_05920.
3) O-Phospho-L-serine => L-Serine. Reaction R00582. No gene is listed for this step.

Further reactions:
* N-Acetyl-L-citrulline => L-Citrulline. N-Acetyl-L-citrulline + H2O <=> Acetate + L-Citrulline (R09107, EC 3.5.1.16). Catalysed by acetylornithine deacetylase: DOE78_15430.
* 2,3,4,5-Tetrahydrodipicolinate => LL-2,6-Diaminoheptanedioate. LL-2,6-Diaminoheptanedioate + 2-Oxoglutarate <=> 2,3,4,5-Tetrahydrodipicolinate + L-Glutamate + H2O (R07613, EC 2.6.1.83). Catalysed by LL-diaminopimelate aminotransferase: DOE78_10750.
* L-Threonine => 2-Oxobutanoate. L-Threonine <=> 2-Oxobutanoate + Ammonia (R00996, EC 4.3.1.19). Catalysed by threonine dehydratase: DOE78_09440, DOE78_15535.
* L-Arginine => L-Ornithine + Urea. L-Arginine + H2O <=> L-Ornithine + Urea (R00551, EC 3.5.3.1). Catalysed by arginase: rocF (DOE78_00995).
* O-Phospho-L-homoserine => L-Threonine. O-Phospho-L-homoserine + H2O <=> L-Threonine + Orthophosphate (R01466, EC 4.2.3.1). Catalysed by threonine synthase: DOE78_21020.
* (R)-2-Methylmalate => 2-Methylmaleate. (R)-2-Methylmalate <=> 2-Methylmaleate + H2O (R03896, EC 4.2.1.35). Catalysed by 3-isopropylmalate/(R)-2-methylmalate dehydratase large subunit: leuC (DOE78_18105); 3-isopropylmalate/(R)-2-methylmalate dehydratase small subunit: leuD (DOE78_18100).
* 2-Methylmaleate => D-erythro-3-Methylmalate. 2-Methylmaleate + H2O <=> D-erythro-3-Methylmalate (R03898, EC 4.2.1.35). Catalysed by 3-isopropylmalate/(R)-2-methylmalate dehydratase large subunit: leuC; 3-isopropylmalate/(R)-2-methylmalate dehydratase small subunit: leuD.
* L-Arogenate => L-Phenylalanine. L-Arogenate <=> L-Phenylalanine + H2O + CO2 (R00691, EC 4.2.1.51). Catalysed by prephenate dehydratase: DOE78_17905.
* D-Ribose 5-phosphate => 5-Phospho-alpha-D-ribose 1-diphosphate. ATP + D-Ribose 5-phosphate <=> AMP + 5-Phospho-alpha-D-ribose 1-diphosphate (R01049, EC 2.7.6.1). Catalysed by ribose-phosphate pyrophosphokinase: DOE78_00310, DOE78_03790.
* Pyruvate => Oxaloacetate. ATP + Pyruvate + HCO3- <=> ADP + Orthophosphate + Oxaloacetate (R00344, EC 6.4.1.1). Catalysed by pyruvate carboxylase: pyc (DOE78_07465).
* 3-Methyl-2-oxobutanoic acid => alpha-Isopropylmalate. alpha-Isopropylmalate + CoA <=> Acetyl-CoA + 3-Methyl-2-oxobutanoic acid + H2O (R01213, EC 2.3.3.13). Catalysed by 2-isopropylmalate synthase: DOE78_12405, DOE78_18115.
* alpha-Isopropylmalate => (2R,3S)-3-Isopropylmalate. (2R,3S)-3-Isopropylmalate <=> alpha-Isopropylmalate (R10170, EC 4.2.1.33). Catalysed by 3-isopropylmalate/(R)-2-methylmalate dehydratase large subunit: leuC; 3-isopropylmalate/(R)-2-methylmalate dehydratase small subunit: leuD.
* L-Aspartate <=> Oxaloacetate. L-Aspartate + 2-Oxoglutarate <=> Oxaloacetate + L-Glutamate (R00355, EC 2.6.1.1). Catalysed by aspartate aminotransferase: DOE78_15915.
* L-Aspartate => L-Asparagine. ATP + L-Aspartate + Ammonia <=> AMP + Diphosphate + L-Asparagine (R00483, EC 6.3.1.1). Catalysed by aspartate--ammonia ligase: DOE78_20585.
* L-Aspartate => L-Asparagine. ATP + L-Aspartate + L-Glutamine + H2O <=> AMP + Diphosphate + L-Asparagine + L-Glutamate (R00578, EC 6.3.5.4). Catalysed by asparagine synthase (glutamine-hydrolysing): asnB (DOE78_06235), asnB (DOE78_19465), DOE78_20575.
* L-Glutamate => L-Glutamine. ATP + L-Glutamate + Ammonia <=> ADP + Orthophosphate + L-Glutamine (R00253, EC 6.3.1.2). Catalysed by glutamine synthetase: glnA (DOE78_08660), glnA (DOE78_11065).
* L-Glutamine => L-Glutamate. 2 L-Glutamate + NADP+ <=> L-Glutamine + 2-Oxoglutarate + NADPH + H+ (R00114, EC 1.4.1.13). Catalysed by glutamate synthase (NADPH) large chain: DOE78_05215, DOE78_12255; glutamate synthase (NADPH) small chain: DOE78_12260.
* L-Threonine <=> Glycine. L-Threonine <=> Glycine + Acetaldehyde (R00751, EC 4.1.2.48). Catalysed by threonine aldolase: DOE78_14440.
* Glycine <=> L-Serine. 5,10-Methylenetetrahydrofolate + Glycine + H2O <=> Tetrahydrofolate + L-Serine (R00945, EC 2.1.2.1). Catalysed by glycine hydroxymethyltransferase: DOE78_23740.
* L-Serine => Pyruvate. L-Serine <=> Pyruvate + Ammonia (R00220, EC 4.3.1.17, 4.3.1.19). Catalysed by L-serine dehydratase: sdaAB (DOE78_07985), sdaAA (DOE78_07990); threonine dehydratase: DOE78_09440, DOE78_15535.
* (S)-1-Pyrroline-5-carboxylate => L-Proline. L-Proline + NAD+ <=> (S)-1-Pyrroline-5-carboxylate + NADH + H+ (R01248, EC 1.5.1.2). Catalysed by pyrroline-5-carboxylate reductase: DOE78_05480, proC.
* O-Phospho-L-serine => L-Cysteine. O-Phospho-L-serine + Hydrogen sulfide <=> L-Cysteine + Orthophosphate (R07274, EC 2.5.1.47). Catalysed by cysteine synthase: cysK.
* L-Histidinol => L-Histidine. L-Histidinol + 2 NAD+ + H2O <=> L-Histidine + 2 NADH + 2 H+ (R01158, EC 1.1.1.23). Catalysed by histidinol dehydrogenase: hisD.
* L-Leucine <=> 4-Methyl-2-oxopentanoate. L-Leucine + 2-Oxoglutarate <=> 4-Methyl-2-oxopentanoate + L-Glutamate (R01090, EC 2.6.1.42). Catalysed by branched-chain amino acid aminotransferase: ilvE.

Modules complete in this genome:
* Lysine biosynthesis, DAP aminotransferase pathway, aspartate => lysine (M00527)
* Valine/isoleucine biosynthesis, pyruvate => valine / 2-oxobutanoate => isoleucine (M00019)
* Cysteine biosynthesis, serine => cysteine (M00021)
* Shikimate pathway, phosphoenolpyruvate + erythrose-4P => chorismate (M00022)
* Tryptophan biosynthesis, chorismate => tryptophan (M00023)
* Histidine biosynthesis, PRPP => histidine (M00026)
* Ornithine biosynthesis, glutamate => ornithine (M00028)
* Formaldehyde assimilation, ribulose monophosphate pathway (M00345)
* Citrate cycle, first carbon oxidation, oxaloacetate => 2-oxoglutarate (M00010)
* Glycolysis, core module involving three-carbon compounds (M00002)
* PRPP biosynthesis, ribose-5P => PRPP (M00005)
* Lysine biosynthesis, acetyl-DAP pathway, aspartate => lysine (M00525)
* Pentose phosphate pathway, non-oxidative phase, fructose-6P => ribose-5P (M00007)
* Proline biosynthesis, glutamate => proline (M00015)
* Methionine biosynthesis, aspartate => homoserine => methionine (M00017)
* Threonine biosynthesis, aspartate => homoserine => threonine (M00018)
* Isoleucine biosynthesis, threonine => 2-oxobutanoate => isoleucine (M00570)
* Arginine biosynthesis, ornithine => arginine (M00844)
